8-amino-7-oxononanoate biosynthesis IV in an organism or community that the file does not name
Subsystem of GCA_025147325.1 (dienerlab/2026_strain_course), a genome-scale metabolic model of an organism or community that the file does not name. It holds 59 reactions and 7 genes.

- H+ + L-Alanine + Pimeloyl-CoA → CO2 + CoA + 8-Amino-7-oxononanoate in the cytosol. 6-Carboxyhexanoyl-CoA:L-alanine C-carboxyhexanoyltransferase (decarboxylating) (EC 2.3.1.47), encoded by CP102262_1_1941 or CP102262_1_2123 or CP102262_1_2298.
- H+ + NADH + (2E)-Dodecenoyl-[acp] → NAD + Dodecanoyl-ACP in the cytosol. Dodecanoyl-[acyl-carrier protein]:malonyl-CoA C-acyltransferase(decarboxylating, oxoacyl- and enoyl-reducing) (EC 2.3.1.85, 2.3.1.86), encoded by CP102262_1_558 or CP102262_1_865.
- (R)-3-Hydroxybutanoyl-[acyl-carrier protein] → H2O + But-2-enoyl-[acyl-carrier protein] in the cytosol. (3R)-3-Hydroxybutanoyl-[acyl-carrier-protein] hydro-lyase (EC 4.2.1.59), encoded by CP102262_1_1305.
- H+ + NADH + But-2-enoyl-[acyl-carrier protein] → NAD + Butyryl-ACP in the cytosol. Butyryl-[acyl-carrier protein]:malonyl-CoA C-acyltransferase(decarboxylating, oxoacyl- and enoyl-reducing) (EC 2.3.1.85, 2.3.1.86), encoded by CP102262_1_558 or CP102262_1_865.
- (R)-3-Hydroxyacyl-[acyl-carrier protein] ⇌ H2O + But-2-enoyl-[acyl-carrier protein] in the cytosol. 3-hydroxyacyl-[acyl-carrier-protein] dehydratase (n-C4:0) (EC 4.2.1.59), encoded by CP102262_1_1305.
- D-3-Hydroxyhexanoyl-[acp] ⇌ H2O + (2E)-Hexenoyl-[acp] in the cytosol. (3R)-3-Hydroxybutanoyl-[acyl-carrier-protein] hydro-lyase (EC 2.3.1.85, 2.3.1.86), encoded by CP102262_1_1305 or CP102262_1_558 or CP102262_1_865.
- H+ + NADH + (2E)-Hexenoyl-[acp] → NAD + Hexanoyl-ACP in the cytosol. Hexanoyl-[acyl-carrier protein]:malonyl-CoA C-acyltransferase(decarboxylating, oxoacyl- and enoyl-reducing) (EC 2.3.1.85, 2.3.1.86), encoded by CP102262_1_558 or CP102262_1_865.
- R-3-hydroxypalmitoyl-acyl-carrierprotein- ⇌ H2O + (2E)-Hexadecenoyl-[acp] in the cytosol. (3R)-3-Hydroxypalmitoyl-[acyl-carrier-protein] hydro-lyase (EC 2.3.1.85, 2.3.1.86), encoded by CP102262_1_1305 or CP102262_1_558 or CP102262_1_865.
- H+ + NADH + (2E)-Hexadecenoyl-[acp] → NAD + hexadecanoyl-acp in the cytosol. Hexadecanoyl-[acyl-carrier protein]:malonyl-CoA C-acyltransferase(decarboxylating, oxoacyl- and enoyl-reducing) (EC 2.3.1.85, 2.3.1.86), encoded by CP102262_1_558 or CP102262_1_865.
- H+ + NADH + (2E)-Hexadecenoyl-[acp] → NAD + Palmitoyl-ACP in the cytosol. trans hexadecenoyl-[acp] reductase (EC 1.3.1.9), no gene assigned.
- (R)-3-Hydroxyoctanoyl-[acyl-carrier protein] → H2O + (2E)-Octenoyl-[acp] in the cytosol. (3R)-3-Hydroxybutanoyl-[acyl-carrier-protein] hydro-lyase (EC 2.3.1.85, 2.3.1.86), encoded by CP102262_1_1305 or CP102262_1_558 or CP102262_1_865.
- H+ + NADH + (2E)-Octenoyl-[acp] → NAD + Octanoyl-ACP in the cytosol. Octanoyl-[acyl-carrier protein]:malonyl-CoA C-acyltransferase(decarboxylating, oxoacyl- and enoyl-reducing) (EC 2.3.1.85, 2.3.1.86), encoded by CP102262_1_558 or CP102262_1_865.
- HMA ⇌ H2O + (2E)-Tetradecenoyl-[acp] in the cytosol. (3R)-3-Hydroxypalmitoyl-[acyl-carrier-protein] hydro-lyase (EC 2.3.1.85, 2.3.1.86), encoded by CP102262_1_1305 or CP102262_1_558 or CP102262_1_865.
- H+ + NADH + (2E)-Tetradecenoyl-[acp] → NAD + Myristoyl-ACP in the cytosol. Tetradecanoyl-[acyl-carrier protein]:malonyl-CoA C-acyltransferase(decarboxylating, oxoacyl- and enoyl-reducing) (EC 2.3.1.85, 2.3.1.86), encoded by CP102262_1_558 or CP102262_1_865.
- NADP + R-3-hydroxypalmitoyl-acyl-carrierprotein- ⇌ H+ + NADPH + 3-oxohexadecanoyl-acp in the cytosol. (3R)-3-Hydroxypalmitoyl-[acyl-carrier-protein]:NADP+ oxidoreductase (EC 2.3.1.85, 2.3.1.86), encoded by CP102262_1_289 or CP102262_1_558 or CP102262_1_865.
- NADP + D-3-Hydroxyhexanoyl-[acp] ⇌ H+ + NADPH + 3-Oxohexanoyl-[acp] in the cytosol. (3R)-3-Hydroxyhexanoyl-[acyl-carrier-protein]:NADP+ oxidoreductase (EC 2.3.1.85, 2.3.1.86), encoded by CP102262_1_289 or CP102262_1_558 or CP102262_1_865.
- H+ + NADPH + 3-oxodecanoyl-acp → NADP + (R)-3-Hydroxydecanoyl-[acyl-carrier protein] in the cytosol. (3R)-3-Hydroxydecanoyl-[acyl-carrier-protein]:NADP+ oxidoreductase (EC 2.3.1.85, 2.3.1.86), encoded by CP102262_1_289 or CP102262_1_558 or CP102262_1_865.
- (R)-3-Hydroxydecanoyl-[acyl-carrier protein] ⇌ H2O + (2E)-Decenoyl-[acp] in the cytosol. (3R)-3-Hydroxybutanoyl-[acyl-carrier-protein] hydro-lyase (EC 2.3.1.85, 2.3.1.86), encoded by CP102262_1_1305 or CP102262_1_558 or CP102262_1_865.
- H+ + NADH + (2E)-Decenoyl-[acp] → NAD + Decanoyl-ACP in the cytosol. Decanoyl-[acyl-carrier protein]:malonyl-CoA C-acyltransferase(decarboxylating, oxoacyl- and enoyl-reducing) (EC 2.3.1.85, 2.3.1.86), encoded by CP102262_1_558 or CP102262_1_865.
- NADP + (R)-3-Hydroxybutanoyl-[acyl-carrier protein] ⇌ H+ + NADPH + Acetoacetyl-ACP in the cytosol. (3R)-3-Hydroxybutanoyl-[acyl-carrier protein]:NADP+ oxidoreductase (EC 2.3.1.85, 2.3.1.86), encoded by CP102262_1_289 or CP102262_1_558 or CP102262_1_865.
- NADP + D-3-Hydroxydodecanoyl-[acp] ⇌ H+ + NADPH + 3-oxododecanoyl-acp in the cytosol. (3R)-3-Hydroxydodecanoyl-[acyl-carrier-protein]:NADP+ oxidoreductase (EC 2.3.1.85, 2.3.1.86), encoded by CP102262_1_289 or CP102262_1_558 or CP102262_1_865.
- NADP + (R)-3-Hydroxyoctanoyl-[acyl-carrier protein] ⇌ H+ + NADPH + 3-oxooctanoyl-acp in the cytosol. (3R)-3-Hydroxyoctanoyl-[acyl-carrier-protein]:NADP+ oxidoreductase (EC 2.3.1.85, 2.3.1.86), encoded by CP102262_1_289 or CP102262_1_558 or CP102262_1_865.
- NADP + HMA ⇌ H+ + NADPH + 3-oxotetradecanoyl-acp in the cytosol. (3R)-3-Hydroxytetradecanoyl-[acyl-carrier-protein]:NADP+ oxidoreductase (EC 2.3.1.85, 2.3.1.86), encoded by CP102262_1_289 or CP102262_1_558 or CP102262_1_865.
- H+ + NADPH + 4-methyl-3-oxo-hexanoyl-ACP ⇌ NADP + 4-methyl-3-hydroxy-hexanoyl-ACP in the cytosol. 4-methyl-3-oxo-hexanoyl-ACP:NADP+ oxidoreductase (EC 1.1.1.100), encoded by CP102262_1_289.
- H+ + NADPH + 6-methyl-3-oxo-octanoyl-ACP ⇌ NADP + 6-methyl-3-hydroxy-octanoyl-ACP in the cytosol. 6-methyl-3-oxo-octanoyl-ACP:NADP+ oxidoreductase (EC 1.1.1.100), encoded by CP102262_1_289.
- H+ + NADPH + 8-methyl-3-oxo-decanoyl-ACP ⇌ NADP + 8-methyl-3-hydroxy-decanoyl-ACP in the cytosol. 8-methyl-3-oxo-decanoyl-ACP:NADP+ oxidoreductase (EC 1.1.1.100), encoded by CP102262_1_289.
- H+ + NADPH + 10-methyl-3-oxo-dodecanoyl-ACP ⇌ NADP + 10-methyl-3-hydroxy-dodecanoyl-ACP in the cytosol. 10-methyl-3-oxo-dodecanoyl-ACP:NADP+ oxidoreductase (EC 1.1.1.100), encoded by CP102262_1_289.
- H+ + NADPH + 12-methyl-3-oxo-tetra-decanoyl-ACP ⇌ NADP + 12-methyl-3-hydroxy-tetra-decanoyl-ACP in the cytosol. 12-methyl-3-oxo-tetra-decanoyl-ACP:NADP+ oxidoreductase (EC 1.1.1.100), encoded by CP102262_1_289.
- H+ + NADPH + 14-methyl-3-oxo-hexa-decanoyl-ACP ⇌ NADP + 14-methyl-3-hydroxy-hexa-decanoyl-ACP in the cytosol. 14-methyl-3-oxo-hexa-decanoyl-ACP:NADP+ oxidoreductase (EC 1.1.1.100), encoded by CP102262_1_289.
- H+ + NADPH + 5-methyl-3-oxo-hexanoyl-ACP ⇌ NADP + 5-methyl-3-hydroxy-hexanoyl-ACP in the cytosol. 5-methyl-3-oxo-hexanoyl-ACP:NADP+ oxidoreductase (EC 1.1.1.100), encoded by CP102262_1_289.
- H+ + NADPH + 7-methyl-3-oxo-octanoyl-ACP ⇌ NADP + 7-methyl-3-hydroxy-octanoyl-ACP in the cytosol. 7-methyl-3-oxo-octanoyl-ACP:NADP+ oxidoreductase (EC 1.1.1.100), encoded by CP102262_1_289.
- H+ + NADPH + 9-methyl-3-oxo-decanoyl-ACP ⇌ NADP + 9-methyl-3-hydroxy-decanoyl-ACP in the cytosol. 9-methyl-3-oxo-decanoyl-ACP:NADP+ oxidoreductase (EC 1.1.1.100), encoded by CP102262_1_289.
- H+ + NADPH + 11-methyl-3-oxo-dodecanoyl-ACP ⇌ NADP + 11-methyl-3-hydroxy-dodecanoyl-ACP in the cytosol. 11-methyl-3-oxo-dodecanoyl-ACP:NADP+ oxidoreductase (EC 1.1.1.100), encoded by CP102262_1_289.
- H+ + NADPH + 13-methyl-3-oxo-tetra-decanoyl-ACP ⇌ NADP + 13-methyl-3-hydroxy-tetra-decanoyl-ACP in the cytosol. 13-methyl-3-oxo-tetra-decanoyl-ACP:NADP+ oxidoreductase (EC 1.1.1.100), encoded by CP102262_1_289.
- H+ + NADPH + 15-methyl-3-oxo-hexa-decanoyl-ACP ⇌ NADP + 15-methyl-3-hydroxy-hexa-decanoyl-ACP in the cytosol. 15-methyl-3-oxo-hexa-decanoyl-ACP:NADP+ oxidoreductase (EC 1.1.1.100), encoded by CP102262_1_289.
- H+ + NADPH + 4-methyl-3-oxo-pentanoyl-ACP ⇌ NADP + 4-methyl-3-hydroxy-pentanoyl-ACP in the cytosol. 4-methyl-3-oxo-pentanoyl-ACP:NADP+ oxidoreductase (EC 1.1.1.100), encoded by CP102262_1_289.
- H+ + NADPH + 6-methyl-3-oxo-heptanoyl-ACP ⇌ NADP + 6-methyl-3-hydroxy-heptanoyl-ACP in the cytosol. 6-methyl-3-oxo-heptanoyl-ACP:NADP+ oxidoreductase (EC 1.1.1.100), encoded by CP102262_1_289.
- H+ + NADPH + 8-methyl-3-oxo-nonanoyl-ACP ⇌ NADP + 8-methyl-3-hydroxy-nonanoyl-ACP in the cytosol. 8-methyl-3-oxo-nonanoyl-ACP:NADP+ oxidoreductase (EC 1.1.1.100), encoded by CP102262_1_289.
- H+ + NADPH + 10-methyl-3-oxo-undecanoyl-ACP ⇌ NADP + 10-methyl-3-hydroxy-undecanoyl-ACP in the cytosol. 10-methyl-3-oxo-undecanoyl-ACP:NADP+ oxidoreductase (EC 1.1.1.100), encoded by CP102262_1_289.
- H+ + NADPH + 12-methyl-3-oxo-tridecanoyl-ACP ⇌ NADP + 12-methyl-3-hydroxy-tridecanoyl-ACP in the cytosol. 12-methyl-3-oxo-tridecanoyl-ACP:NADP+ oxidoreductase (EC 1.1.1.100), encoded by CP102262_1_289.
- H+ + NADPH + 14-methyl-3-oxo-pentadecanoyl-ACP ⇌ NADP + 14-methyl-3-hydroxy-pentadecanoyl-ACP in the cytosol. 14-methyl-3-oxo-pentadecanoyl-ACP:NADP+ oxidoreductase (EC 1.1.1.100), encoded by CP102262_1_289.
- H+ + NADPH + 3-Oxooctodecanoyl-ACP ⇌ NADP + 3-Hydroxyoctodecanoyl-ACP in the cytosol. 3-Hydroxyoctodecanoyl-ACP:NADP+ oxidoreductase (EC 1.1.1.100), encoded by CP102262_1_289.
- H+ + NADH + trans-2,3-Dehydroacyl-[acyl-carrier protein] → NAD + Acyl-[acyl-carrier protein] in the cytosol. acyl-[acyl-carrier-protein]:NAD+ oxidoreductase (EC 1.3.1.9), no gene assigned.
- R-3-hydroxypalmitoyl-acyl-carrierprotein- ⇌ H2O + 2-Hexadecenoyl-[acyl-carrier protein] in the cytosol. (3R)-3-Hydroxypalmitoyl-[acyl-carrier protein] hydro-lyase (EC 4.2.1.59), encoded by CP102262_1_1305.
- H+ + NADH + (2E)-Octadecenoyl-[acp] → NAD + Stearoyl-[acyl-carrier protein] in the cytosol. rxn07579 (EC 1.3.1.9), no gene assigned.
- H+ + NADPH + 3-oxo-cis-dodec-5-enoyl-[acyl-carrier protein] ⇌ NADP + (R)-3-hydroxy-cis-dodec-5-enoyl-[acyl-carrier protein] in the cytosol. 3-oxoacyl-[acyl-carrier-protein] reductase (n-C12:1) (EC 1.1.1.100), encoded by CP102262_1_289.
- (R)-3-hydroxy-cis-dodec-5-enoyl-[acyl-carrier protein] → H2O + trans-3-cis-5-dodecenoyl-[acyl-carrier protein] in the cytosol. 3-hydroxyacyl-[acyl-carrier-protein] dehydratase (n-C12:1) (EC 4.2.1.59), encoded by CP102262_1_1305.
- H+ + NADH + trans-3-cis-5-dodecenoyl-[acyl-carrier protein] ⇌ NAD + cis-dodec-5-enoyl-[acyl-carrier protein] in the cytosol. enoyl-[acyl-carrier-protein] reductase (NADH) (n-C12:1) (EC 1.3.1.9), no gene assigned.
- H+ + NADPH + 3-oxo-cis-myristol-7-eoyl-[acyl-carrier protein] ⇌ NADP + (R)-3-hydroxy-cis-myristol-7-eoyl-[acyl-carrier protein] in the cytosol. 3-oxoacyl-[acyl-carrier-protein] reductase (n-C14:1) (EC 1.1.1.100), encoded by CP102262_1_289.
- (R)-3-hydroxy-cis-myristol-7-eoyl-[acyl-carrier protein] → H2O + trans-3-cis-7-myristoleoyl-[acyl-carrier protein] in the cytosol. 3-hydroxyacyl-[acyl-carrier-protein] dehydratase (n-C14:1) (EC 4.2.1.59), encoded by CP102262_1_1305.
- H+ + NADH + trans-3-cis-7-myristoleoyl-[acyl-carrier protein] ⇌ NAD + Tetradecenoyl-ACP in the cytosol. enoyl-[acyl-carrier-protein] reductase (NADH) (n-C14:1) (EC 1.3.1.9), no gene assigned.
- H+ + NADPH + 3-oxo-cis-palm-9-eoyl-[acyl-carrier protein] ⇌ NADP + (R)-3-hydroxy-cis-palm-9-eoyl-[acyl-carrier protein] in the cytosol. 3-oxoacyl-[acyl-carrier-protein] reductase (n-C16:1) (EC 1.1.1.100), encoded by CP102262_1_289.
- (R)-3-hydroxy-cis-palm-9-eoyl-[acyl-carrier protein] → H2O + trans-3-cis-9-palmitoleoyl-[acyl-carrier protein] in the cytosol. 3-hydroxyacyl-[acyl-carrier-protein] dehydratase (n-C16:1) (EC 4.2.1.59), encoded by CP102262_1_1305.
- H+ + NADH + trans-3-cis-9-palmitoleoyl-[acyl-carrier protein] ⇌ NAD + Hexadecenoyl-ACP in the cytosol. enoyl-[acyl-carrier-protein] reductase (NADH) (n-C16:1) (EC 1.3.1.9), no gene assigned.
- H+ + NADPH + 3-Oxooctadecanoyl-[acyl-carrier protein] ⇌ NADP + R-3-Hydroxyoctadecanoyl-acyl-carrierprotein- in the cytosol. 3-oxoacyl-[acyl-carrier-protein] reductase (n-C18:0) (EC 1.1.1.100), encoded by CP102262_1_289.
- R-3-Hydroxyoctadecanoyl-acyl-carrierprotein- → H2O + trans-octadec-2-enoyl-[acyl-carrier protein] in the cytosol. 3-hydroxyacyl-[acyl-carrier-protein] dehydratase (n-C18:0) (EC 4.2.1.59), encoded by CP102262_1_1305.
- H+ + NADPH + 3-oxo-cis-vacc-11-enoyl-[acyl-carrier protein] ⇌ NADP + (R)-3-hydroxy-cis-vacc-11-enoyl-[acyl-carrier protein] in the cytosol. 3-oxoacyl-[acyl-carrier-protein] reductase (n-C18:1) (EC 1.1.1.100), encoded by CP102262_1_289.
- (R)-3-hydroxy-cis-vacc-11-enoyl-[acyl-carrier protein] → H2O + trans-3-cis-11-vacceoyl-[acyl-carrier protein] in the cytosol. 3-hydroxyacyl-[acyl-carrier-protein] dehydratase (n-C18:1) (EC 4.2.1.59), encoded by CP102262_1_1305.
- H+ + NADH + trans-3-cis-11-vacceoyl-[acyl-carrier protein] ⇌ NAD + Octadecenoyl-ACP in the cytosol. enoyl-[acyl-carrier-protein] reductase (NADH) (n-C18:1) (EC 1.3.1.9), no gene assigned.